1262761.0 (lanl/friendlyNets): Reactions with no subsystem (part 1 of 2)
Organism: Butyrivibrio sp. CAG:318
207 reactions and 174 genes.

reaction | equation | compartment | EC | gene rule | PMID
rxn05250_c0: FACOAL160(ISO) | fa6 + ATP + CoA -> AMP + fa6coa + PPi | cytosol | 6.2.1.3 | CDC39746.1 or CDC38766.1 or CDC36251.1 or CDC40589.1 or CDC38773.1 or CDC38777.1 | -
rxn10219_c0: isohexadecanoyl-1-acylglycerol-3-phosphate O-acyltransferase | 1-isohexadecanoyl-sn-glycerol 3-phosphate + fa6coa -> CoA + H+ + 1,2-diisohexadecanoyl-sn-glycerol 3-phosphate | cytosol | 2.3.1.51 | CDC37400.1 or CDC38774.1 | -
rxn10225_c0: isohexadecanoyl-phosphatidate cytidylyltransferase | CTP + 1,2-diisohexadecanoyl-sn-glycerol 3-phosphate -> CDP-1,2-diisohexadecanoylglycerol + PPi + H+ | cytosol | 2.7.7.41 | CDC39326.1 | -
rxn10264_c0: isohexadecanoyl-CDPdiacylglycerol:sn-glycerol-3-phosphate 3-phosphatidyltransferase | Glycerol-3-phosphate + CDP-1,2-diisohexadecanoylglycerol <-> Diisohexadecanoylphosphatidylglycerophosphate + CMP | cytosol | 2.7.8.5 | CDC39358.1 | -
rxn13783_c0: DNA replication | -> DNA replication | cytosol | - | (CDC37301.1 and CDC36121.1 and (CDC39204.1 or CDC40275.1 or CDC36936.1) and CDC35891.1 and CDC40452.1 and CDC36117.1 and CDC39774.1 and CDC36060.1 and CDC37191.1 and CDC36116.1 and CDC40453.1 and CDC36120.1 and CDC39651.1 and CDC36216.1 and CDC40175.1) or CDC36842.1 or CDC39330.1 | -
bio1: biomass | 0.00719528 Siroheme + 0.00719528 Mn2+ + 0.0251172 Phosphatidylglycerol dioctadecanoyl + 0.00309563 Stearoyllipoteichoic acid (n=24), linked, unsubstituted + 0.00309563 Stearoyllipoteichoic acid (n=24), linked, glucose substituted + 0.0251172 phosphatidylethanolamine dioctadecanoyl + 0.00719528 Heme + 0.0251172 Stearoylcardiolipin (B. subtilis) + 0.00309563 Stearoyllipoteichoic acid (n=24), linked, N-acetyl-D-glucosamine + 0.00309563 tcam + 0.00719528 GSH + 0.00309563 Stearoyllipoteichoic acid (n=24), linked, D-alanine substituted + 0.00719528 Cl- + 0.00719528 2-Demethylmenaquinone 8 + 0.0116907 dGTP + 0.00719528 S-Adenosyl-L-methionine + 0.409331 Glycine + 0.176189 L-Phenylalanine + RNA transcription + Protein biosynthesis + 0.161028 L-Proline + 0.00719528 Calomide + 0.00719528 Tetrahydrofolate + 0.00719528 FAD + 0.0544956 L-Tryptophan + 0.0151845 TTP + 0.0424026 GTP + 0.00309563 glycerol teichoic acid (n=45), linked, unsubstituted + 0.11104 L-Tyrosine + 0.186842 L-Threonine + 0.267561 L-Alanine + 0.00719528 Sulfate + 0.0261242 CTP + 0.261005 L-Glutamine + 41.2914 ATP + 0.00719528 NADP + 0.056954 L-Cysteine + 0.00719528 Fe2+ + 0.00719528 BIOT + 0.193398 L-Arginine + 0.00719528 Putrescine + 0.34746 L-Leucine + 0.00719528 UDP-N-acetylglucosamine + 0.00719528 CoA + 0.00719528 ACP + 0.00719528 Spermidine + 0.148326 L-Aspartate + 0.00719528 TPP + 0.00309563 glycerol teichoic acid (n=45), linked, D-ala substituted + 0.00719528 Mg + 0.00309563 Bactoprenyl diphosphate + 0.00719528 NAD + DNA replication + 0.261005 L-Glutamate + 0.00309563 Peptidoglycan polymer (n subunits) + 0.0151845 dATP + 0.00719528 FMN + 0.00719528 Ca2+ + 0.00719528 K+ + 0.216753 L-Serine + 0.00719528 Zn2+ + 0.00719528 Menaquinone 8 + 0.307716 L-Valine + 0.148326 L-Asparagine + 41.257 H+ + 0.0819482 L-Histidine + 0.113498 L-Methionine + 0.0116907 dCTP + 0.00719528 Riboflavin + 0.270429 L-Isoleucine + 0.0282247 UTP + 0.00719528 5-Methyltetrahydrofolate + 0.00719528 fe3 + 0.323695 L-Lysine + 0.00719528 10-Formyltetrahydrofolate + 0.00309563 glycerol teichoic acid (n=45), linked, glucose substituted + 0.00719528 Ubiquinone-8 + 0.00719528 Co2+ + 0.00719528 Cu2+ + 0.00719528 Pyridoxal phosphate -> 0.00719528 Cobinamide + 0.00719528 apo-ACP + 0.00719528 Dimethylbenzimidazole + Biomass + 41.2498 Phosphate + 41.257 ADP + 0.0123825 Peptidoglycan polymer (n-1 subunits) + 45.354 H2O + 0.184897 PPi | cytosol | - | - | -
rxn10195_c0: Teichoic acid (glucose substituted) export | Prenol-45n teichoic acid-glucose substituted + Peptidoglycan polymer (n-1 subunits) <-> glycerol teichoic acid (n=45), linked, glucose substituted + H+ + Undecaprenylphosphate | cytosol | 3.6.3.40 | CDC38260.1 or CDC38979.1 | -
rxn10194_c0: Teichoic acid (unsubstituted) export | Prenol-45n teichoic acid + Peptidoglycan polymer (n-1 subunits) <-> glycerol teichoic acid (n=45), linked, unsubstituted + H+ + Undecaprenylphosphate | cytosol | 3.6.3.40 | CDC38260.1 or CDC38979.1 | -
rxn10196_c0: Teichoic acid (D-alanine substituted) export | Prenol-45n teichoic acid-alanine substituted + Peptidoglycan polymer (n-1 subunits) <-> glycerol teichoic acid (n=45), linked, D-ala substituted + H+ + Undecaprenylphosphate | cytosol | 3.6.3.40 | CDC38260.1 or CDC38979.1 | -
rxn10199_c0: Peptidoglycan subunit synthesis | Undecaprenyl-diphospho-N-acetylmuramoyl--N-acetylglucosamine-L-ala-D-glu-meso-2-6-diaminopimeloyl-D-ala-D-ala + Peptidoglycan polymer (n-1 subunits) <-> Bactoprenyl diphosphate + Peptidoglycan polymer (n subunits) | cytosol | - | CDC39299.1 or CDC37394.1 | -
rxn12637_c0: aminopeptidase | gly-asp-L + H2O <-> Glycine + L-Aspartate | cytosol | 3.4.13.18 | CDC40536.1 or CDC38370.1 | -
rxn12846_c0: Gly-Phe aminopeptidase | Gly-Phe + H2O <-> L-Phenylalanine + Glycine | cytosol | 3.4.11.2 | CDC40536.1 or CDC38370.1 | -
rxn12641_c0: aminopeptidase | L-alanylglycine + H2O <-> L-Alanine + Glycine | cytosol | 3.4.13.18 | CDC40536.1 or CDC38370.1 | -
rxn12847_c0: Gly-Try aminopeptidase | Gly-Tyr + H2O <-> L-Tyrosine + Glycine | cytosol | 3.4.11.2 | CDC40536.1 or CDC38370.1 | -
rxn12646_c0: aminopeptidase | Gly-Gln + H2O <-> Glycine + L-Glutamine | cytosol | 3.4.13.18 | CDC40536.1 or CDC38370.1 | -
rxn12844_c0: Gly-Cys aminopeptidase | Gly-Cys + H2O <-> Glycine + L-Cysteine | cytosol | 3.4.11.2 | CDC40536.1 or CDC38370.1 | -
rxn12634_c0: methionyl aminopeptidase | gly-glu-L + H2O <-> L-Glutamate + Glycine | cytosol | - | CDC40536.1 or CDC38370.1 | -
rxn01210_c0: 10-Formyltetrahydrofolate:L-glutamate ligase (ADP-forming) | 10-Formyltetrahydrofolate + ATP + L-Glutamate -> 10-Formyl-THF-L-glutamate + ADP + Phosphate + H+ | cytosol | 6.3.2.12, 6.3.2.17 | (CDC36919.1 or CDC39453.1) and (CDC36919.1 or CDC39453.1) | -
rxn12640_c0: methionyl aminopeptidase | ala-L-glu-L + H2O <-> L-Glutamate + L-Alanine | cytosol | - | CDC40536.1 or CDC38370.1 | -
rxn12644_c0: methionyl aminopeptidase | ala-L-Thr-L + H2O <-> L-Threonine + L-Alanine | cytosol | - | CDC40536.1 or CDC38370.1 | -
rxn12639_c0: aminopeptidase | Ala-Gln + H2O <-> L-Alanine + L-Glutamine | cytosol | 3.4.13.18 | CDC40536.1 or CDC38370.1 | -
rxn12633_c0: aminopeptidase | ala-L-asp-L + H2O <-> L-Alanine + L-Aspartate | cytosol | 3.4.13.18 | CDC40536.1 or CDC38370.1 | -
rxn12642_c0: aminopeptidase | Ala-His + H2O <-> L-Alanine + L-Histidine | cytosol | 3.4.13.18 | CDC40536.1 or CDC38370.1 | -
rxn12636_c0: methionyl aminopeptidase | met-L-ala-L + H2O + H+ <-> L-Alanine + L-Methionine | cytosol | - | CDC40536.1 or CDC38370.1 | -
rxn12635_c0: aminopeptidase | Gly-Met + H2O <-> Glycine + L-Methionine | cytosol | 3.4.13.18 | CDC40536.1 or CDC38370.1 | -
rxn12845_c0: Gly-Leu aminopeptidase | Gly-Leu + H2O <-> Glycine + L-Leucine | cytosol | 3.4.11.2 | CDC40536.1 or CDC38370.1 | -
rxn12645_c0: methionyl aminopeptidase | gly-asn-L + H2O <-> Glycine + L-Asparagine | cytosol | - | CDC40536.1 or CDC38370.1 | -
rxn01816_c0: O-Succinyl-L-homoserine succinate-lyase (adding cysteine) | Cystathionine + Succinate + H+ <-> L-Cysteine + O-Succinyl-L-homoserine | cytosol | 2.5.1.48 | CDC35958.1 | -
rxn08807_c0: Lysophospholipase L1 (2-acylglycerophosphoethanolamine, n-C16:1) (periplasm) | 1-Acyl-sn-glycero-3-phosphoethanolamine hexadec-9-enoyl + H2O <-> Glycerophosphoethanolamine + hexadecenoate + H+ | cytosol | 3.1.1.5 | CDC39145.1 | -
rxn08838_c0: Lysophospholipase L2 (2-acylglycerophosphoethanolamine, n-C12:0) | 2-Acyl-sn-glycero-3-phosphoethanolamine dodecanoyl + H2O <-> H+ + Glycerophosphoethanolamine + ddca | cytosol | 3.1.1.5 | CDC39145.1 | -
rxn08809_c0: Lysophospholipase L1 (2-acylglycerophosphoethanolamine, n-C18:1) (periplasm) | L-2-Lysophosphatidylethanolamine + H2O <-> H+ + Glycerophosphoethanolamine + octadecenoate | cytosol | 3.1.1.5 | CDC39145.1 | -
rxn08841_c0: Lysophospholipase L2 (2-acylglycerophosphoethanolamine, n-C16:0) | 2-Acyl-sn-glycero-3-phosphoethanolamine (n-C16:0) + H2O <-> Palmitate + H+ + Glycerophosphoethanolamine | cytosol | 3.1.1.5 | CDC39145.1 | -
rxn08799_c0: Lysophospholipase L1 (2-acylglycerophosphotidate, n-C16:0) (periplasm) | 1-hexadecanoyl-sn-glycerol 3-phosphate + H2O <-> 2 H+ + Glycerol-3-phosphate + Palmitate | cytosol | 3.1.1.5 | CDC39145.1 | -
rxn10262_c0: isopentadecanoyl-CDPdiacylglycerol:sn-glycerol-3-phosphate 3-phosphatidyltransferase | Glycerol-3-phosphate + CDP-1,2-diisopentadecanoylglycerol <-> Diisopentadecanoylphosphatidylglycerophosphate + CMP | cytosol | 2.7.8.5 | CDC39358.1 | -
rxn08817_c0: Lysophospholipase L2 (2-acylglycerophosphotidate, n-C12:0) | 2-dodecanoyl-sn-glycerol 3-phosphate + H2O <-> ddca + 2 H+ + Glycerol-3-phosphate | cytosol | 3.1.1.5 | CDC39145.1 | -
rxn08796_c0: Lysophospholipase L1 (2-acylglycerophosphotidate, n-C12:0) (periplasm) | 1-dodecanoyl-sn-glycerol 3-phosphate + H2O <-> H+ + Glycerol-3-phosphate + ddca | cytosol | 3.1.1.5 | CDC39145.1 | -
rxn08823_c0: Lysophospholipase L2 (2-acylglycerophosphotidate, n-C18:1) | 2-octadec-11-enoyl-sn-glycerol 3-phosphate + H2O <-> octadecenoate + 2 H+ + Glycerol-3-phosphate | cytosol | 3.1.1.5 | CDC39145.1 | -
rxn08802_c0: Lysophospholipase L1 (2-acylglycerophosphotidate, n-C18:1) (periplasm) | 1-octadec-11-enoyl-sn-glycerol 3-phosphate + H2O <-> 2 H+ + Glycerol-3-phosphate + octadecenoate | cytosol | 3.1.1.5 | CDC39145.1 | -
rxn10263_c0: anteisopentadecanoyl-CDPdiacylglycerol:sn-glycerol-3-phosphate 3-phosphatidyltransferase | CDP-1,2-dianteisopentadecanoylglycerol + Glycerol-3-phosphate <-> Dianteisopentadecanoylphosphatidylglycerophosphate + CMP | cytosol | 2.7.8.5 | CDC39358.1 | -
rxn09111_c0: Phosphatidylglycerol synthase (n-C16:0) | CDP-1,2-dihexadecanoylglycerol + Glycerol-3-phosphate <-> Phosphatidylglycerophosphate dihexadecanoyl + CMP | cytosol | 2.7.8.5 | CDC39358.1 | -
rxn09114_c0: Phosphatidylglycerol synthase (n-C18:1) | CDP-1,2-dioctadec-11-enoylglycerol + Glycerol-3-phosphate <-> Phosphatidylglycerophosphate dioctadec-11-enoyl + CMP | cytosol | 2.7.8.5 | CDC39358.1 | -
rxn08822_c0: Lysophospholipase L2 (2-acylglycerophosphotidate, n-C18:0) | 2-octadecanoyl-sn-glycerol 3-phosphate + H2O <-> ocdca + 2 H+ + Glycerol-3-phosphate | cytosol | 3.1.1.5 | CDC39145.1 | -
rxn08801_c0: Lysophospholipase L1 (2-acylglycerophosphotidate, n-C18:0) (periplasm) | H2O + 1-octadecanoyl-sn-glycerol 3-phosphate <-> H+ + Glycerol-3-phosphate + ocdca | cytosol | 3.1.1.5 | CDC39145.1 | -
rxn08821_c0: Lysophospholipase L2 (2-acylglycerophosphotidate, n-C16:1) | 2-hexadec-9-enoyl-sn-glycerol 3-phosphate + H2O <-> 2 H+ + Glycerol-3-phosphate + hexadecenoate | cytosol | 3.1.1.5 | CDC39145.1 | -
rxn08546_c0: glycerol-3-phosphate acyltransferase (C12:0) | Glycerol-3-phosphate + Dodecanoyl-ACP -> ACP + 1-dodecanoyl-sn-glycerol 3-phosphate | cytosol | 2.3.1.15 | CDC39745.1 or CDC39752.1 or CDC39653.1 | -
rxn08017_c0: acyl-[acyl-carrier-protein] synthetase  (n-C16:1) | ATP + ACP + hexadecenoate -> Hexadecenoyl-ACP + PPi + AMP + 2 H+ | cytosol | 6.2.1.20 | CDC39745.1 or CDC39752.1 or CDC39653.1 | -
rxn08087_c0: 1-hexadec-7-enoyl-sn-glycerol 3-phosphate O-acyltransferase (n-C16:1) | 1-hexadec-9-enoyl-sn-glycerol 3-phosphate + H+ + Hexadecenoyl-ACP -> ACP + 1,2-dihexadec-9-enoyl-sn-glycerol 3-phosphate | cytosol | 2.3.1.51 | CDC37400.1 or CDC38774.1 | -
rxn08020_c0: laurate-[acyl-carrier-protein] ligase | ATP + ddca + ACP -> PPi + AMP + H+ + Dodecanoyl-ACP | cytosol | 6.2.1.20 | CDC39745.1 or CDC39752.1 or CDC39653.1 | -
rxn08083_c0: 1-tetradecanoyl-sn-glycerol 3-phosphate O-acyltransferase (n-C12:0) | Dodecanoyl-ACP + H+ + 1-dodecanoyl-sn-glycerol 3-phosphate -> 1,2-didodecanoyl-sn-glycerol 3-phosphate + ACP | cytosol | 2.3.1.51 | CDC37400.1 or CDC38774.1 | -
rxn08015_c0: acyl-[acyl-carrier-protein] synthetase  (n-C14:1) | ATP + ACP + tetradecenoate -> PPi + AMP + 2 H+ + Tetradecenoyl-ACP | cytosol | 6.2.1.20 | CDC39745.1 or CDC39752.1 or CDC39653.1 | -
rxn08085_c0: 1-tetradec-7-enoyl-sn-glycerol 3-phosphate O-acyltransferase (n-C14:1) | Tetradecenoyl-ACP + H+ + 1-tetradec-7-enoyl-sn-glycerol 3-phosphate -> ACP + 1,2-ditetradec-7-enoyl-sn-glycerol 3-phosphate | cytosol | 2.3.1.51 | CDC37400.1 or CDC38774.1 | -
rxn08308_c0: CDP-diacylglycerol synthetase (n-C14:1) | 1,2-ditetradec-7-enoyl-sn-glycerol 3-phosphate + CTP -> CDP-1,2-ditetradec-7-enoylglycerol + PPi + H+ | cytosol | 2.7.7.41 | CDC39326.1 | -
rxn09110_c0: Phosphatidylglycerol synthase (n-C14:1) | Glycerol-3-phosphate + CDP-1,2-ditetradec-7-enoylglycerol <-> Phosphatidylglycerophosphate ditetradec-7-enoyl + CMP | cytosol | 2.7.8.5 | CDC39358.1 | -
rxn08548_c0: glycerol-3-phosphate acyltransferase (C14:1) | 2 H+ + Glycerol-3-phosphate + Tetradecenoyl-ACP -> ACP + 1-tetradec-7-enoyl-sn-glycerol 3-phosphate | cytosol | 2.3.1.15 | CDC39745.1 or CDC39752.1 or CDC39653.1 | -
rxn08798_c0: Lysophospholipase L1 (2-acylglycerophosphotidate, n-C14:1) (periplasm) | 1-tetradec-7-enoyl-sn-glycerol 3-phosphate + H2O -> tetradecenoate + 2 H+ + Glycerol-3-phosphate | cytosol | 3.1.1.5 | CDC39145.1 | -
rxn09113_c0: Phosphatidylglycerol synthase (n-C18:0) | Glycerol-3-phosphate + CDP-1,2-dioctadecanoylglycerol <-> Phosphatidylglycerophosphate dioctadecanoyl + CMP | cytosol | 2.7.8.5 | CDC39358.1 | -
rxn09106_c0: phosphatidylglycerol phosphate phosphatase (n-C18:0) | H2O + Phosphatidylglycerophosphate dioctadecanoyl -> Phosphate + H+ + Phosphatidylglycerol dioctadecanoyl | cytosol | 3.1.3.27 | - | -
rxn10336_c0: stearoyl-cardiolipin synthase | 2 Phosphatidylglycerol dioctadecanoyl -> Glycerol + Stearoylcardiolipin (B. subtilis) | cytosol | - | - | -
rxn08820_c0: Lysophospholipase L2 (2-acylglycerophosphotidate, n-C16:0) | 2-hexadecanoyl-sn-glycerol 3-phosphate + H2O <-> 2 H+ + Glycerol-3-phosphate + Palmitate | cytosol | 3.1.1.5 | CDC39145.1 | -
rxn08818_c0: Lysophospholipase L2 (2-acylglycerophosphotidate, n-C14:0) | 2-tetradecanoyl-sn-glycerol 3-phosphate + H2O <-> 2 H+ + Glycerol-3-phosphate + Myristic acid | cytosol | 3.1.1.5 | CDC39145.1 | -
rxn08668_c0: Glycerophosphodiester phosphodiesterase (Glycerophosphoserine) | Glycerophosphoserine + H2O <-> L-Serine + H+ + Glycerol-3-phosphate | cytosol | 3.1.4.46 | CDC36815.1 | -
rxn09210_c0: Phosphatidylserine syntase (n-C18:0) | L-Serine + CDP-1,2-dioctadecanoylglycerol -> CMP + 2 H+ + phosphatidylserine dioctadecanoyl | cytosol | 2.7.8.8 | - | -
rxn09202_c0: Phosphatidylserine decarboxylase (n-C18:0) | phosphatidylserine dioctadecanoyl + 2 H+ -> CO2 + phosphatidylethanolamine dioctadecanoyl | cytosol | 4.1.1.65 | - | -
rxn10260_c0: anteisoheptadecanoyl-CDPdiacylglycerol:sn-glycerol-3-phosphate 3-phosphatidyltransferase | Glycerol-3-phosphate + CDP-1,2-dianteisoheptadecanoylglycerol <-> Dianteisoheptadecanoylphosphatidylglycerophosphate + CMP | cytosol | 2.7.8.5 | CDC39358.1 | -
rxn09109_c0: Phosphatidylglycerol synthase (n-C14:0) | CDP-1,2-ditetradecanoylglycerol + Glycerol-3-phosphate <-> Phosphatidylglycerophosphate ditetradecanoyl + CMP | cytosol | 2.7.8.5 | CDC39358.1 | -
rxn10259_c0: isoheptadecanoyl-CDPdiacylglycerol:sn-glycerol-3-phosphate 3-phosphatidyltransferase | CDP-1,2-diisoheptadecanoylglycerol + Glycerol-3-phosphate <-> Diisoheptadecanoylphosphatidylglycerophosphate + CMP | cytosol | 2.7.8.5 | CDC39358.1 | -
rxn08549_c0: glycerol-3-phosphate acyltransferase (C16:0) | 2 H+ + Glycerol-3-phosphate + Palmitoyl-ACP -> ACP + 1-hexadecanoyl-sn-glycerol 3-phosphate | cytosol | 2.3.1.15 | CDC39745.1 or CDC39752.1 or CDC39653.1 | -
rxn08086_c0: 1-hexadecanoyl-sn-glycerol 3-phosphate O-acyltransferase (n-C16:0) | Palmitoyl-ACP + H+ + 1-hexadecanoyl-sn-glycerol 3-phosphate -> 1,2-dihexadecanoyl-sn-glycerol 3-phosphate + ACP | cytosol | 2.3.1.51 | CDC37400.1 or CDC38774.1 | -
rxn08309_c0: CDP-diacylglycerol synthetase (n-C16:0) | CTP + 1,2-dihexadecanoyl-sn-glycerol 3-phosphate -> PPi + H+ + CDP-1,2-dihexadecanoylglycerol | cytosol | 2.7.7.41 | CDC39326.1 | -
rxn10211_c0: palmitoyl-1-acylglycerol-3-phosphate O-acyltransferase | Palmitoyl-CoA + 1-hexadecanoyl-sn-glycerol 3-phosphate -> CoA + 1,2-dihexadecanoyl-sn-glycerol 3-phosphate | cytosol | 2.3.1.51 | CDC37400.1 or CDC38774.1 | -
rxn08800_c0: Lysophospholipase L1 (2-acylglycerophosphotidate, n-C16:1) (periplasm) | H2O + 1-hexadec-9-enoyl-sn-glycerol 3-phosphate <-> 2 H+ + Glycerol-3-phosphate + hexadecenoate | cytosol | 3.1.1.5 | CDC39145.1 | -
rxn10261_c0: isotetradecanoyl-CDPdiacylglycerol:sn-glycerol-3-phosphate 3-phosphatidyltransferase | Glycerol-3-phosphate + CDP-1,2-diisotetradecanoylglycerol <-> Diisotetradecanoylphosphatidylglycerophosphate + CMP | cytosol | 2.7.8.5 | CDC39358.1 | -
rxn08797_c0: Lysophospholipase L1 (2-acylglycerophosphotidate, n-C14:0) (periplasm) | H2O + 1-tetradecanoyl-sn-glycerol 3-phosphate <-> H+ + Glycerol-3-phosphate + Myristic acid | cytosol | 3.1.1.5 | CDC39145.1 | -
rxn09108_c0: Phosphatidylglycerol synthase (n-C12:0) | Glycerol-3-phosphate + CDP-1,2-didodecanoylglycerol <-> Phosphatidylglycerophosphate didodecanoyl + CMP | cytosol | 2.7.8.5 | CDC39358.1 | -
rxn09112_c0: Phosphatidylglycerol synthase (n-C16:1) | Glycerol-3-phosphate + CDP-1,2-dihexadec-9-enoylglycerol <-> Phosphatidylglycerophosphate dihexadec-9-enoyl + CMP | cytosol | 2.7.8.5 | CDC39358.1 | -
rxn08839_c0: Lysophospholipase L2 (2-acylglycerophosphoethanolamine, n-C14:0) | 2-Acyl-sn-glycero-3-phosphoethanolamine tetradecanoyl + H2O <-> Myristic acid + H+ + Glycerophosphoethanolamine | cytosol | 3.1.1.5 | CDC39145.1 | -
rxn08844_c0: Lysophospholipase L2 (2-acylglycerophosphoethanolamine, n-C18:1) | 2-Acyl-sn-glycero-3-phosphoethanolamine octadec-11-enoyl + H2O <-> H+ + Glycerophosphoethanolamine + octadecenoate | cytosol | 3.1.1.5 | CDC39145.1 | -
rxn08843_c0: Lysophospholipase L2 (2-acylglycerophosphoethanolamine, n-C18:0) | 2-Acyl-sn-glycero-3-phosphoethanolamine (n-C18:0) + H2O <-> H+ + Glycerophosphoethanolamine + ocdca | cytosol | 3.1.1.5 | CDC39145.1 | -
rxn08804_c0: Lysophospholipase L1 (2-acylglycerophosphoethanolamine, n-C14:0) (periplasm) | 1-Acyl-sn-glycero-3-phosphoethanolamine tetradecanoyl + H2O <-> H+ + Glycerophosphoethanolamine + Myristic acid | cytosol | 3.1.1.5 | CDC39145.1 | -
rxn08803_c0: Lysophospholipase L1 (2-acylglycerophosphoethanolamine, n-C12:0) (periplasm) | 1-Acyl-sn-glycero-3-phosphoethanolamine dodecanoyl + H2O <-> H+ + Glycerophosphoethanolamine + ddca | cytosol | 3.1.1.5 | CDC39145.1 | -
rxn08806_c0: Lysophospholipase L1 (2-acylglycerophosphoethanolamine, n-C16:0) (periplasm) | 1-Acyl-sn-glycero-3-phosphoethanolamine hexadecanoyl + H2O <-> H+ + Palmitate + Glycerophosphoethanolamine | cytosol | 3.1.1.5 | CDC39145.1 | -
rxn08813_c0: Lysophospholipase L1 (2-acylglycerophosphoglycerol, n-C16:0) (periplasm) | 1-Acyl-sn-glycero-3-phosphoglycerol hexadecanoyl + H2O <-> H+ + Palmitate + Glycerophosphoglycerol | cytosol | 3.1.1.5 | CDC39145.1 | -
rxn08848_c0: Lysophospholipase L2 (2-acylglycerophosphoglycerol, n-C16:0) | 2-Acyl-sn-glycero-3-phosphoglycerol hexadecanoyl + H2O <-> H+ + Palmitate + Glycerophosphoglycerol | cytosol | 3.1.1.5 | CDC39145.1 | -
rxn08669_c0: Glycerophosphodiester phosphodiesterase (Glycerophosphoglycerol) | Glycerophosphoglycerol + H2O -> Glycerol + H+ + Glycerol-3-phosphate | cytosol | 3.1.4.46 | CDC36815.1 | -
rxn08814_c0: Lysophospholipase L1 (2-acylglycerophosphoglycerol, n-C16:1) (periplasm) | 1-Acyl-sn-glycero-3-phosphoglycerol hexadec-9-enoyl + H2O <-> H+ + Glycerophosphoglycerol + hexadecenoate | cytosol | 3.1.1.5 | CDC39145.1 | -
rxn08845_c0: Lysophospholipase L2 (2-acylglycerophosphoglycerol, n-C12:0) | 2-Acyl-sn-glycero-3-phosphoglycerol dodecanoyl + H2O <-> H+ + ddca + Glycerophosphoglycerol | cytosol | 3.1.1.5 | CDC39145.1 | -
rxn08810_c0: Lysophospholipase L1 (2-acylglycerophosphoglycerol, n-C12:0) (periplasm) | 1-Acyl-sn-glycero-3-phosphoglycerol dodecanoyl + H2O <-> H+ + ddca + Glycerophosphoglycerol | cytosol | 3.1.1.5 | CDC39145.1 | -
rxn08815_c0: Lysophospholipase L1 (2-acylglycerophosphoglycerol, n-C18:0) (periplasm) | 1-Acyl-sn-glycero-3-phosphoglycerol octadecanoyl + H2O <-> H+ + ocdca + Glycerophosphoglycerol | cytosol | 3.1.1.5 | CDC39145.1 | -
rxn08850_c0: Lysophospholipase L2 (2-acylglycerophosphoglycerol, n-C18:0) | 2-Acyl-sn-glycero-3-phosphoglycerol octadecanoyl + H2O <-> H+ + ocdca + Glycerophosphoglycerol | cytosol | 3.1.1.5 | CDC39145.1 | -
rxn08812_c0: Lysophospholipase L1 (2-acylglycerophosphoglycerol, n-C14:1) (periplasm) | 1-Acyl-sn-glycero-3-phosphoglycerol tetradec-7-enoyl + H2O <-> H+ + Glycerophosphoglycerol + tetradecenoate | cytosol | 3.1.1.5 | CDC39145.1 | -
rxn08846_c0: Lysophospholipase L2 (2-acylglycerophosphoglycerol, n-C14:0) | 2-Acyl-sn-glycero-3-phosphoglycerol tetradecanoyl + H2O <-> H+ + Glycerophosphoglycerol + Myristic acid | cytosol | 3.1.1.5 | CDC39145.1 | -
rxn08851_c0: Lysophospholipase L2 (2-acylglycerophosphoglycerol, n-C18:1) | 2-Acyl-sn-glycero-3-phosphoglycerol octadec-11-enoyl + H2O <-> H+ + Glycerophosphoglycerol + octadecenoate | cytosol | 3.1.1.5 | CDC39145.1 | -
rxn08811_c0: Lysophospholipase L1 (2-acylglycerophosphoglycerol, n-C14:0) (periplasm) | 1-Acyl-sn-glycero-3-phosphoglycerol tetradecanoyl + H2O <-> H+ + Glycerophosphoglycerol + Myristic acid | cytosol | 3.1.1.5 | CDC39145.1 | -
rxn08816_c0: Lysophospholipase L1 (2-acylglycerophosphoglycerol, n-C18:1) (periplasm) | 1-Acyl-sn-glycero-3-phosphoglycerol octadec-11-enoyl + H2O <-> H+ + Glycerophosphoglycerol + octadecenoate | cytosol | 3.1.1.5 | CDC39145.1 | -
rxn08849_c0: Lysophospholipase L2 (2-acylglycerophosphoglycerol, n-C16:1) | 2-Acyl-sn-glycero-3-phosphoglycerol hexadec-9-enoyl + H2O <-> H+ + Glycerophosphoglycerol + hexadecenoate | cytosol | 3.1.1.5 | CDC39145.1 | -
rxn09450_c0: fatty-acid--CoA ligase (hexadecenoate), peroxisomal | ATP + CoA + hexadecenoate -> Hexadecenoyl-CoA + PPi + AMP | cytosol | - | CDC39746.1 or CDC38766.1 or CDC36251.1 or CDC40589.1 or CDC38773.1 or CDC38777.1 | -
rxn08842_c0: Lysophospholipase L2 (2-acylglycerophosphoethanolamine, n-C16:1) | 2-Acyl-sn-glycero-3-phosphoethanolamine hexadec-9-enoyl + H2O <-> H+ + Glycerophosphoethanolamine + hexadecenoate | cytosol | 3.1.1.5 | CDC39145.1 | -
rxn08805_c0: Lysophospholipase L1 (2-acylglycerophosphoethanolamine, n-C14:1) (periplasm) | 1-Acyl-sn-glycero-3-phosphoethanolamine tetradec-7-enoyl + H2O <-> H+ + Glycerophosphoethanolamine + tetradecenoate | cytosol | 3.1.1.5 | CDC39145.1 | -
rxn09448_c0: fatty-acid--CoA ligase (octadecenoate) | ATP + CoA + octadecenoate -> Octadecenoyl-CoA + PPi + AMP | cytosol | - | CDC39746.1 or CDC38766.1 or CDC36251.1 or CDC40589.1 or CDC38773.1 or CDC38777.1 | -